A KEGG organism pathway
Organism: Candidatus Kinetoplastidibacterium blastocrithidiae TCC012E (Prokaryotes > Bacteria > Betaproteobacteria > Kinetoplastidibacterium)
The steps and any description are KEGG's general ones. This genome's genes are matched to them by orthology.

Reaction sequence 1
1) D-Fructose 6-phosphate + D-Glyceraldehyde 3-phosphate <=> D-Erythrose 4-phosphate + D-Xylulose 5-phosphate (R01067, EC 2.2.1.1). Catalysed by transketolase: BCUE_0350.
2) D-Erythrose 4-phosphate + D-Fructose 6-phosphate <=> Sedoheptulose 7-phosphate + D-Glyceraldehyde 3-phosphate. Sedoheptulose 7-phosphate + D-Glyceraldehyde 3-phosphate <=> D-Erythrose 4-phosphate + D-Fructose 6-phosphate (R08575, EC 2.2.1.2). Catalysed by transaldolase: BCUE_0367.
3) Sedoheptulose 7-phosphate + D-Glyceraldehyde 3-phosphate <=> D-Ribose 5-phosphate + D-Xylulose 5-phosphate (R01641, EC 2.2.1.1). Catalysed by transketolase: BCUE_0350.
4) D-Xylulose 5-phosphate <=> D-Ribulose 5-phosphate. D-Ribulose 5-phosphate <=> D-Xylulose 5-phosphate (R01529, EC 5.1.3.1). Catalysed by ribulose-phosphate 3-epimerase: BCUE_0255.
5) D-Ribulose 5-phosphate <=> D-Ribose 5-phosphate. D-Ribose 5-phosphate <=> D-Ribulose 5-phosphate (R01056, EC 5.3.1.6). Catalysed by ribose 5-phosphate isomerase A: BCUE_0424.

Further reactions
- D-Fructose 1,6-bisphosphate <=> D-Glyceraldehyde 3-phosphate. D-Fructose 1,6-bisphosphate <=> Glycerone phosphate + D-Glyceraldehyde 3-phosphate (R01068, EC 4.1.2.13). Catalysed by fructose-bisphosphate aldolase, class II: BCUE_0355.
- D-Ribose 5-phosphate <=> 5-Phospho-alpha-D-ribose 1-diphosphate. ATP + D-Ribose 5-phosphate <=> AMP + 5-Phospho-alpha-D-ribose 1-diphosphate (R01049, EC 2.7.6.1). Catalysed by ribose-phosphate pyrophosphokinase: BCUE_0318.
- D-Fructose 1,6-bisphosphate => D-Fructose 6-phosphate. D-Fructose 1,6-bisphosphate + H2O <=> D-Fructose 6-phosphate + Orthophosphate (R00762, EC 3.1.3.11). Catalysed by fructose-1,6-bisphosphatase I: BCUE_0614.

This pathway is Pentose phosphate pathway - Candidatus Kinetoplastidibacterium blastocrithidiae TCC012E.
KEGG pathway kbt00030
Class: Metabolism > Carbohydrate metabolism

The pentose phosphate pathway is a process of glucose turnover that produces NADPH as reducing equivalents and pentoses as essential parts of nucleotides. There are two different phases in the pathway. One is irreversible oxidative phase in which glucose-6P is converted to ribulose-5P by oxidative decarboxylation, and NADPH is generated. The other is reversible non-oxidative phase in which phosphorylated sugars are interconverted to generate xylulose-5P, ribulose-5P, and ribose-5P. Phosphoribosyl pyrophosphate (PRPP) formed from ribose-5P is an activated compound used in the biosynthesis of histidine and purine/pyrimidine nucleotides. This pathway map also shows the Entner-Doudoroff pathway where 6-P-gluconate is dehydrated and then cleaved into pyruvate and glyceraldehyde-3P.

Modules complete in this genome
- PRPP biosynthesis, ribose-5P => PRPP (M00005)
- Pentose phosphate pathway, non-oxidative phase, fructose-6P => ribose-5P (M00007)
